Path2Models BMID000000141625: Fatty acid elongation
Organism: Streptococcus suis (strain 05ZYH33)
1 reaction and 1 gene.
The model assigns no subsystems; reactions are grouped by the KEGG pathway of their KEGG reaction, so a group may be only a fragment of its pathway. Arrows are two-way because the pipeline did not curate directions.

1. butanoyl-CoA:acetyl-CoA C-butanoyltransferase (MNXR343_i), EC 2.3.1.155, 2.3.1.16, 2.3.1.9
   CoA + 3-oxohexanoyl-CoA ⇌ acetyl-CoA(4-) + butanoyl-CoA  (intracellular)
   Genes: SSU05_1640